A KEGG organism pathway
Organism: Roseinatronobacter sp. S2 (Prokaryotes > Bacteria > Alphaproteobacteria > Roseinatronobacter) (part 3 of 3)
Projected from a reference pathway through KEGG orthologs, so not all of it need apply to this organism.

[Further reactions]
Phosphatidyl-N-dimethylethanolamine <=> Phosphatidylcholine. S-Adenosyl-L-methionine + Phosphatidyl-N-dimethylethanolamine <=> S-Adenosyl-L-homocysteine + Phosphatidylcholine (R01320, EC 2.1.1.71). Catalysed by phosphatidylethanolamine/phosphatidyl-N-methylethanolamine N-methyltransferase: P8S53_14445, P8S53_16370.
ADP <=> ATP. ATP + NDP <=> ADP + Nucleoside triphosphate (R00331, EC 2.7.4.6). Catalysed by nucleoside-diphosphate kinase: ndk (P8S53_10190).
L-Glutamate 5-semialdehyde <=> L-Glutamyl 5-phosphate. L-Glutamate 5-semialdehyde + Orthophosphate + NADP+ <=> L-Glutamyl 5-phosphate + NADPH + H+ (R03313, EC 1.2.1.41). Catalysed by glutamate-5-semialdehyde dehydrogenase: P8S53_09940.
N-Acetyl-L-glutamate 5-semialdehyde <=> N-Acetyl-L-glutamate 5-phosphate. N-Acetyl-L-glutamate 5-semialdehyde + Orthophosphate + NADP+ <=> N-Acetyl-L-glutamate 5-phosphate + NADPH + H+ (R03443, EC 1.2.1.38). Catalysed by N-acetyl-gamma-glutamyl-phosphate reductase: argC (P8S53_06850).
sn-Glycerol 3-phosphate <=> Glycerone phosphate. sn-Glycerol 3-phosphate + NAD+ <=> Glycerone phosphate + NADH + H+ (R00842, EC 1.1.1.94). Catalysed by glycerol-3-phosphate dehydrogenase (NAD(P)+): P8S53_13890.
sn-Glycerol 3-phosphate <=> Glycerone phosphate. sn-Glycerol 3-phosphate + NADP+ <=> Glycerone phosphate + NADPH + H+ (R00844, EC 1.1.1.94). Catalysed by glycerol-3-phosphate dehydrogenase (NAD(P)+): P8S53_13890.
sn-Glycerol 3-phosphate <=> Glycerone phosphate. sn-Glycerol 3-phosphate + FAD <=> Glycerone phosphate + FADH2 (R00848, EC 1.1.5.3). Catalysed by glycerol-3-phosphate dehydrogenase: glpD (P8S53_01960), P8S53_16385.
sn-Glycerol 3-phosphate <=> 1-Acyl-sn-glycerol 3-phosphate. Acyl phosphate + sn-Glycerol 3-phosphate <=> 1-Acyl-sn-glycerol 3-phosphate + Orthophosphate (R12241, EC 2.3.1.275). Catalysed by acyl phosphate:glycerol-3-phosphate acyltransferase: plsY (P8S53_00860).
D-Ribulose 5-phosphate <=> D-Xylulose 5-phosphate (R01529, EC 5.1.3.1). Catalysed by ribulose-phosphate 3-epimerase: rpe (P8S53_14380).
2-Polyprenyl-6-methoxyphenol <=> 2-Polyprenyl-6-methoxy-1,4-benzoquinone. 2-Polyprenyl-6-methoxyphenol + Oxygen <=> 2-Polyprenyl-6-methoxy-1,4-benzoquinone + H2O (R08773, EC 1.14.13.-). Catalysed by 2-octaprenyl-6-methoxyphenol hydroxylase: P8S53_01800, P8S53_08690.
2-Polyprenyl-6-methoxy-1,4-benzoquinone <=> 2-Polyprenyl-3-methyl-6-methoxy-1,4-benzoquinone. 2-Polyprenyl-6-methoxy-1,4-benzoquinone + S-Adenosyl-L-methionine <=> 2-Polyprenyl-3-methyl-6-methoxy-1,4-benzoquinone + S-Adenosyl-L-homocysteine (R08774). Catalysed by demethylmenaquinone methyltransferase / 2-methoxy-6-polyprenyl-1,4-benzoquinol methylase: ubiE.
D-Fructose 6-phosphate <=> D-Fructose 1,6-bisphosphate. ATP + D-Fructose 6-phosphate <=> ADP + D-Fructose 1,6-bisphosphate (R00756, EC 2.7.1.11). Catalysed by 6-phosphofructokinase 2: P8S53_12060.
D-Fructose 1,6-bisphosphate <=> Glycerone phosphate + D-Glyceraldehyde 3-phosphate (R01068, EC 4.1.2.13). Catalysed by fructose-bisphosphate aldolase, class II: fba (P8S53_18460); fructose-bisphosphate aldolase, class I: P8S53_09965.
D-Glyceraldehyde 3-phosphate <=> Glycerone phosphate (R01015, EC 5.3.1.1). Catalysed by triosephosphate isomerase (TIM): tpiA (P8S53_12695).
D-Glyceraldehyde 3-phosphate <=> 3-Phospho-D-glyceroyl phosphate. D-Glyceraldehyde 3-phosphate + Orthophosphate + NAD+ <=> 3-Phospho-D-glyceroyl phosphate + NADH + H+ (R01061, EC 1.2.1.12). Catalysed by glyceraldehyde 3-phosphate dehydrogenase (phosphorylating): P8S53_08555, gap (P8S53_14405), gap (P8S53_14415).
D-Glyceraldehyde 3-phosphate + D-Fructose 6-phosphate <=> D-Erythrose 4-phosphate + D-Xylulose 5-phosphate. D-Fructose 6-phosphate + D-Glyceraldehyde 3-phosphate <=> D-Erythrose 4-phosphate + D-Xylulose 5-phosphate (R01067, EC 2.2.1.1). Catalysed by transketolase: tkt (P8S53_07830), tkt (P8S53_18470).
D-Glyceraldehyde 3-phosphate + Sedoheptulose 7-phosphate <=> D-Xylulose 5-phosphate + D-Ribose 5-phosphate. Sedoheptulose 7-phosphate + D-Glyceraldehyde 3-phosphate <=> D-Ribose 5-phosphate + D-Xylulose 5-phosphate (R01641, EC 2.2.1.1). Catalysed by transketolase: tkt.
D-Ribose 5-phosphate <=> 5-Phospho-alpha-D-ribose 1-diphosphate. ATP + D-Ribose 5-phosphate <=> AMP + 5-Phospho-alpha-D-ribose 1-diphosphate (R01049, EC 2.7.6.1). Catalysed by ribose-phosphate pyrophosphokinase: P8S53_15300.
D-Ribose 5-phosphate <=> D-Ribulose 5-phosphate (R01056, EC 5.3.1.6). Catalysed by ribose 5-phosphate isomerase A: rpiA (P8S53_12790); ribose 5-phosphate isomerase B: rpiB (P8S53_16995).
D-Glyceraldehyde 3-phosphate + Sedoheptulose 7-phosphate <=> D-Erythrose 4-phosphate + D-Fructose 6-phosphate. Sedoheptulose 7-phosphate + D-Glyceraldehyde 3-phosphate <=> D-Erythrose 4-phosphate + D-Fructose 6-phosphate (R08575, EC 2.2.1.2). Catalysed by transaldolase: fsa (P8S53_00880).
D-Fructose 6-phosphate <=> D-Fructose 1,6-bisphosphate. D-Fructose 1,6-bisphosphate + H2O <=> D-Fructose 6-phosphate + Orthophosphate (R00762, EC 3.1.3.11). Catalysed by fructose-1,6-bisphosphatase I: P8S53_18465; fructose-1,6-bisphosphatase II / sedoheptulose-1,7-bisphosphatase: glpX (P8S53_04365).
2-Oxoadipate <=> Glutaryl-CoA. 2-Oxoadipate + CoA + NAD+ <=> Glutaryl-CoA + CO2 + NADH + H+ (R01933, EC 1.2.1.-). Catalysed by dihydrolipoyl dehydrogenase: lpdA; 2-oxoglutarate dehydrogenase E2 component (dihydrolipoamide succinyltransferase): odhB.
Glutaryl-CoA <=> Crotonoyl-CoA. Glutaryl-CoA + Electron-transferring flavoprotein <=> Crotonoyl-CoA + Reduced electron-transferring flavoprotein + CO2 (R02488, EC 1.3.8.6). Catalysed by glutaryl-CoA dehydrogenase: P8S53_06110.
N6-(L-1,3-Dicarboxypropyl)-L-lysine <=> L-Lysine. N6-(L-1,3-Dicarboxypropyl)-L-lysine + NAD+ + H2O <=> L-Lysine + 2-Oxoglutarate + NADH + H+ (R00715, EC 1.5.1.7). Catalysed by saccharopine dehydrogenase (NAD+, L-lysine forming): P8S53_01660.
Indole <=> L-Tryptophan. L-Serine + Indole <=> L-Tryptophan + H2O (R00674, EC 4.2.1.20). Catalysed by tryptophan synthase alpha chain: trpA; tryptophan synthase beta chain: trpB.
L-Arginine <=> Urea + L-Ornithine. L-Arginine + H2O <=> L-Ornithine + Urea (R00551, EC 3.5.3.1). Catalysed by arginase: P8S53_16170.
Urea-1-carboxylate <=> CO2. Urea-1-carboxylate + H2O <=> 2 CO2 + 2 Ammonia (R00005, EC 3.5.1.54). Catalysed by allophanate hydrolase: P8S53_07180.
L-Arginine <=> Agmatine. L-Arginine <=> Agmatine + CO2 (R00566, EC 4.1.1.19). Catalysed by arginine decarboxylase: speA (P8S53_15715).
Agmatine <=> N1-[(S)-3-amino-3-carboxypropyl]agmatine. N1-[(S)-3-amino-3-carboxypropyl]agmatine + NADP+ + H2O <=> Agmatine + L-Aspartate 4-semialdehyde + NADPH + H+ (R13291, EC 1.5.1.55). Catalysed by carboxyaminopropylagmatine dehydrogenase: P8S53_15720.
N1-[(S)-3-amino-3-carboxypropyl]agmatine <=> N1-(3-Aminopropyl)agmatine. N1-[(S)-3-amino-3-carboxypropyl]agmatine <=> N1-(3-Aminopropyl)agmatine + CO2 (R13284, EC 4.1.1.127). Catalysed by carboxyaminopropylagmatine decarboxylase: P8S53_15725.
N1-(3-Aminopropyl)agmatine <=> Spermidine. N1-(3-Aminopropyl)agmatine + H2O <=> Spermidine + Urea (R10347, EC 3.5.3.24). Catalysed by N1-aminopropylagmatine ureohydrolase: speB (P8S53_15730).
Propanoyl-CoA <=> (S)-Methylmalonyl-CoA. ATP + Propanoyl-CoA + HCO3- <=> ADP + Orthophosphate + (S)-Methylmalonyl-CoA (R01859, EC 6.4.1.3). Catalysed by propionyl-CoA carboxylase alpha subunit: P8S53_10040; propionyl-CoA carboxylase beta subunit: P8S53_10015.
Prephenate <=> 3-(4-Hydroxyphenyl)pyruvate. Prephenate + NAD+ <=> 3-(4-Hydroxyphenyl)pyruvate + CO2 + NADH + H+ (R01728, EC 1.3.1.12). Catalysed by cyclohexadieny/prephenate dehydrogenase: P8S53_04850.
Isocitrate <=> Oxalosuccinate. Isocitrate + NADP+ <=> Oxalosuccinate + NADPH + H+ (R01899, EC 1.1.1.42). Catalysed by isocitrate dehydrogenase: P8S53_14300.
Oxalosuccinate <=> 2-Oxoglutarate. Oxalosuccinate <=> 2-Oxoglutarate + CO2 (R00268, EC 1.1.1.42). Catalysed by isocitrate dehydrogenase: P8S53_14300.
(S)-Malate <=> Fumarate. (S)-Malate <=> Fumarate + H2O (R01082, EC 4.2.1.2). Catalysed by fumarate hydratase, class II: fumC (P8S53_07160).
D-Glucose 1-phosphate <=> alpha-D-Glucose 6-phosphate (R00959, EC 5.4.2.2). Catalysed by phosphoglucomutase: P8S53_13200.
alpha-D-Glucose 6-phosphate <=> beta-D-Glucose 6-phosphate (R02739, EC 5.3.1.9). Catalysed by glucose-6-phosphate isomerase: pgi (P8S53_11015).
beta-D-Glucose 6-phosphate <=> D-Glucono-1,5-lactone 6-phosphate. beta-D-Glucose 6-phosphate + NADP+ <=> D-Glucono-1,5-lactone 6-phosphate + NADPH + H+ (R02736, EC 1.1.1.363, 1.1.1.49). Catalysed by glucose-6-phosphate 1-dehydrogenase: zwf (P8S53_11025).
D-Glucono-1,5-lactone 6-phosphate <=> 6-Phospho-D-gluconate. D-Glucono-1,5-lactone 6-phosphate + H2O <=> 6-Phospho-D-gluconate (R02035, EC 3.1.1.31). Catalysed by 6-phosphogluconolactonase: pgl (P8S53_11020).
beta-D-Glucose 6-phosphate <=> D-Glucono-1,5-lactone 6-phosphate. beta-D-Glucose 6-phosphate + NAD+ <=> D-Glucono-1,5-lactone 6-phosphate + NADH + H+ (R10907, EC 1.1.1.363). Catalysed by glucose-6-phosphate 1-dehydrogenase: zwf.
alpha-D-Glucose 6-phosphate <=> beta-D-Fructose 6-phosphate (R02740, EC 5.3.1.9). Catalysed by glucose-6-phosphate isomerase: pgi.
alpha-D-Glucose 6-phosphate <=> D-Fructose 6-phosphate (R13199, EC 5.3.1.9). Catalysed by glucose-6-phosphate isomerase: pgi.
D-Glucose 1-phosphate <=> D-Glucose 6-phosphate (R08639, EC 5.4.2.2). Catalysed by phosphoglucomutase: P8S53_13200.
D-Glucose 6-phosphate <=> D-Glucose. ATP + D-Glucose <=> ADP + D-Glucose 6-phosphate (R00299, EC 2.7.1.2). Catalysed by glucokinase: P8S53_07595.
D-Glucono-1,5-lactone <=> D-Gluconic acid. D-Glucono-1,5-lactone + H2O <=> D-Gluconic acid (R01519, EC 3.1.1.17). Catalysed by gluconolactonase: P8S53_19310.
D-Glucose 6-phosphate <=> D-Fructose 6-phosphate (R00771, EC 5.3.1.9). Catalysed by glucose-6-phosphate isomerase: pgi.
1D-myo-Inositol 3-phosphate <=> myo-Inositol. 1D-myo-Inositol 3-phosphate + H2O <=> myo-Inositol + Orthophosphate (R01187, EC 3.1.3.25). Catalysed by myo-inositol-1(or 4)-monophosphatase: P8S53_04655, P8S53_12090, P8S53_15695.
myo-Inositol <=> 2,4,6/3,5-Pentahydroxycyclohexanone. myo-Inositol + NAD+ <=> 2,4,6/3,5-Pentahydroxycyclohexanone + NADH + H+ (R01183, EC 1.1.1.18). Catalysed by myo-inositol 2-dehydrogenase / D-chiro-inositol 1-dehydrogenase: P8S53_19540.
1-Hydroxy-1,2-dihydrolycopene <=> 3,4-Dihydroanhydrorhodovibrin. 1-Hydroxy-1,2-dihydrolycopene + S-Adenosyl-L-methionine <=> 3,4-Dihydroanhydrorhodovibrin + S-Adenosyl-L-homocysteine (R07527, EC 2.1.1.210). Catalysed by demethylspheroidene O-methyltransferase: P8S53_17215.
3,4-Dihydroanhydrorhodovibrin <=> 3',4'-Dihydrorhodovibrin. 3,4-Dihydroanhydrorhodovibrin + H2O <=> 3',4'-Dihydrorhodovibrin (R07528, EC 4.2.1.131). Catalysed by carotenoid 1,2-hydratase: P8S53_17200.
3',4'-Dihydrorhodovibrin <=> 3,4,3',4'-Tetrahydrospirilloxanthin. 3',4'-Dihydrorhodovibrin + S-Adenosyl-L-methionine <=> 3,4,3',4'-Tetrahydrospirilloxanthin + S-Adenosyl-L-homocysteine (R07529, EC 2.1.1.210). Catalysed by demethylspheroidene O-methyltransferase: P8S53_17215.
Spirilloxanthin <=> 2-Ketospirilloxanthin. Spirilloxanthin + 2 Oxygen + 4 Reduced ferredoxin + 4 H+ <=> 2-Ketospirilloxanthin + 3 H2O + 4 Oxidized ferredoxin (R07525, EC 1.14.15.9). Catalysed by spheroidene monooxygenase: P8S53_17180.
2-Ketospirilloxanthin <=> 2,2'-Diketospirilloxanthin. 2-Ketospirilloxanthin + 2 Oxygen + 4 Reduced ferredoxin + 4 H+ <=> 2,2'-Diketospirilloxanthin + 3 H2O + 4 Oxidized ferredoxin (R07526, EC 1.14.15.9). Catalysed by spheroidene monooxygenase: P8S53_17180.
L-Homoserine <=> O-Succinyl-L-homoserine. Succinyl-CoA + L-Homoserine <=> CoA + O-Succinyl-L-homoserine (R01777, EC 2.3.1.46). Catalysed by homoserine O-succinyltransferase/O-acetyltransferase: metA (P8S53_14350).
Succinate <=> Succinyl-CoA. ATP + Succinate + CoA <=> ADP + Orthophosphate + Succinyl-CoA (R00405, EC 6.2.1.5). Catalysed by succinyl-CoA synthetase alpha subunit: sucD (P8S53_09065); succinyl-CoA synthetase beta subunit: sucC (P8S53_09055).
Succinate <=> Fumarate. Quinone + Succinate <=> Hydroquinone + Fumarate (R02164, EC 1.3.5.1). Catalysed by succinate dehydrogenase flavoprotein subunit: sdhA (P8S53_11225); succinate dehydrogenase iron-sulfur subunit: P8S53_11235; succinate dehydrogenase cytochrome b subunit: sdhC (P8S53_11215); succinate dehydrogenase membrane anchor subunit: sdhD (P8S53_11220).
L-Threonine <=> Glycine. L-Threonine <=> Glycine + Acetaldehyde (R00751, EC 4.1.2.48). Catalysed by threonine aldolase: P8S53_10245.
L-Threonine <=> 2-Oxobutanoate. L-Threonine <=> 2-Oxobutanoate + Ammonia (R00996, EC 4.3.1.19). Catalysed by threonine dehydratase: ilvA, P8S53_10925.
Chlorobactene <=> Hydroxychlorobactene. Chlorobactene + H2O <=> Hydroxychlorobactene (R07543, EC 4.2.1.131). Catalysed by carotenoid 1,2-hydratase: P8S53_17200.
Penicillin <=> 6-Aminopenicillanate. Penicillin + H2O <=> Carboxylate + 6-Aminopenicillanate (R02170, EC 3.5.1.11). Catalysed by penicillin G amidase: P8S53_14335.
Penicillin <=> Penicilloic acid. Penicillin + H2O <=> Penicilloic acid (R06363, EC 3.5.2.6). Catalysed by beta-lactamase class A: bla (P8S53_04985), bla (P8S53_18625).
Fe-coproporphyrin III <=> Coproporphyrin III. Fe-coproporphyrin III + 2 H+ <=> Coproporphyrin III + Fe2+ (R11329, EC 4.99.1.9). Catalysed by protoporphyrin/coproporphyrin ferrochelatase: hemH.
Aminofructose 6-phosphate <=> Iminoerythrose 4-phosphate. Aminofructose 6-phosphate + D-Ribose 5-phosphate <=> Iminoerythrose 4-phosphate + Sedoheptulose 7-phosphate (R06590, EC 2.2.1.1). Catalysed by transketolase: tkt.
AMP <=> ADP. ATP + AMP <=> 2 ADP (R00127, EC 2.7.4.3). Catalysed by adenylate kinase: P8S53_05970, P8S53_07275.
IMP <=> 1-(5'-Phosphoribosyl)-5-formamido-4-imidazolecarboxamide. IMP + H2O <=> 1-(5'-Phosphoribosyl)-5-formamido-4-imidazolecarboxamide (R01127, EC 3.5.4.10). Catalysed by phosphoribosylaminoimidazolecarboxamide formyltransferase / IMP cyclohydrolase: purH (P8S53_11395).
IMP <=> Xanthosine 5'-phosphate. IMP + NAD+ + H2O <=> Xanthosine 5'-phosphate + NADH + H+ (R01130, EC 1.1.1.205). Catalysed by IMP dehydrogenase: guaB (P8S53_14365).
Xanthosine 5'-phosphate <=> Xanthine. Xanthosine 5'-phosphate + Diphosphate <=> Xanthine + 5-Phospho-alpha-D-ribose 1-diphosphate (R02142, EC 2.4.2.22, 2.4.2.8). Catalysed by hypoxanthine phosphoribosyltransferase: hpt (P8S53_08090); xanthine phosphoribosyltransferase: gpt (P8S53_08640).
Xanthosine 5'-phosphate <=> Xanthosine. Xanthosine 5'-phosphate + H2O <=> Xanthosine + Orthophosphate (R02719, EC 3.1.3.5). Catalysed by 5'/3'-nucleotidase: surE (P8S53_06600).
Xanthosine <=> Xanthine. Xanthosine + Orthophosphate <=> Xanthine + alpha-D-Ribose 1-phosphate (R02297, EC 2.4.2.1). Catalysed by purine-nucleoside phosphorylase: deoD (P8S53_10115).
Sulfate <=> Adenylyl sulfate. ATP + Sulfate <=> Diphosphate + Adenylyl sulfate (R00529, EC 2.7.7.4). Catalysed by bifunctional enzyme CysN/CysC: cysN (P8S53_11545); sulfate adenylyltransferase subunit 2: cysD (P8S53_11550).
N-Acetylornithine <=> L-Ornithine. N-Acetylornithine + H2O <=> Acetate + L-Ornithine (R00669, EC 3.5.1.16). Catalysed by acetylornithine deacetylase: argE (P8S53_04350), argE (P8S53_05810), argE (P8S53_19210).
Ethanol <=> Acetaldehyde. Ethanol + NAD+ <=> Acetaldehyde + NADH + H+ (R00754, EC 1.1.1.1). Catalysed by S-(hydroxymethyl)glutathione dehydrogenase / alcohol dehydrogenase: P8S53_15085; alcohol dehydrogenase, propanol-preferring: P8S53_03375.
5-Phosphoribosylamine <=> 5-Phospho-alpha-D-ribose 1-diphosphate. 5-Phosphoribosylamine + Diphosphate + L-Glutamate <=> L-Glutamine + 5-Phospho-alpha-D-ribose 1-diphosphate + H2O (R01072, EC 2.4.2.14). Catalysed by amidophosphoribosyltransferase: purF (P8S53_06135).
L-Leucine <=> 4-Methyl-2-oxopentanoate. L-Leucine + 2-Oxoglutarate <=> 4-Methyl-2-oxopentanoate + L-Glutamate (R01090, EC 2.6.1.42). Catalysed by branched-chain amino acid aminotransferase: P8S53_12870, P8S53_13195.
alpha-D-Glucose <=> beta-D-Glucose (R01602, EC 5.1.3.3). Catalysed by aldose 1-epimerase: P8S53_07795.
beta-D-Glucose <=> beta-D-Glucose 6-phosphate. ATP + beta-D-Glucose <=> ADP + beta-D-Glucose 6-phosphate (R01600, EC 2.7.1.2). Catalysed by glucokinase: P8S53_07595.
Apo-[acyl-carrier protein] <=> Acyl-carrier protein. CoA + Apo-[acyl-carrier protein] <=> Adenosine 3',5'-bisphosphate + Acyl-carrier protein (R01625, EC 2.7.8.7). Catalysed by holo-[acyl-carrier protein] synthase: acpS (P8S53_07580).
alpha-D-Glucose <=> alpha-D-Glucose 6-phosphate. ATP + alpha-D-Glucose <=> ADP + alpha-D-Glucose 6-phosphate (R01786, EC 2.7.1.2). Catalysed by glucokinase: P8S53_07595.
(S)-3-Hydroxybutanoyl-CoA <=> Acetoacetyl-CoA. (S)-3-Hydroxybutanoyl-CoA + NAD+ <=> Acetoacetyl-CoA + NADH + H+ (R01975, EC 1.1.1.35). Catalysed by 3-hydroxyacyl-CoA dehydrogenase / enoyl-CoA hydratase / 3-hydroxybutyryl-CoA epimerase: P8S53_07460, P8S53_18385.
N-Acetylornithine <=> N-Acetyl-L-glutamate 5-semialdehyde. N-Acetylornithine + 2-Oxoglutarate <=> N-Acetyl-L-glutamate 5-semialdehyde + L-Glutamate (R02283, EC 2.6.1.11). Catalysed by acetylornithine/N-succinyldiaminopimelate aminotransferase: P8S53_15075.
Bilirubin beta-diglucuronide <=> D-Urobilinogen. Bilirubin beta-diglucuronide + 2 H2O + 3 Reduced acceptor <=> D-Urobilinogen + 2 D-Glucuronate + 3 Acceptor (R04979, EC 3.2.1.31). Catalysed by beta-glucuronidase: P8S53_17670.
Prunasin <=> Mandelonitrile. Prunasin + H2O <=> Mandelonitrile + D-Glucose (R02558, EC 3.2.1.21). Catalysed by beta-glucosidase: P8S53_15870.
Prunasin <=> Amygdalin. Prunasin + D-Glucose <=> Amygdalin + H2O (R02985, EC 3.2.1.21). Catalysed by beta-glucosidase: P8S53_15870.
(S)-3-Hydroxybutanoyl-CoA <=> Crotonoyl-CoA. (S)-3-Hydroxybutanoyl-CoA <=> Crotonoyl-CoA + H2O (R03026, EC 4.2.1.150, 4.2.1.17). Catalysed by short-chain-enoyl-CoA hydratase: P8S53_03235; 3-hydroxyacyl-CoA dehydrogenase / enoyl-CoA hydratase / 3-hydroxybutyryl-CoA epimerase: P8S53_07460, P8S53_18385.
5-Phosphoribosylamine <=> 5'-Phosphoribosylglycinamide. ATP + 5-Phosphoribosylamine + Glycine <=> ADP + Orthophosphate + 5'-Phosphoribosylglycinamide (R04144, EC 6.3.4.13). Catalysed by phosphoribosylamine---glycine ligase: purD (P8S53_00785).
5'-Phosphoribosylglycinamide <=> 5'-Phosphoribosyl-N-formylglycinamide. 10-Formyltetrahydrofolate + 5'-Phosphoribosylglycinamide <=> Tetrahydrofolate + 5'-Phosphoribosyl-N-formylglycinamide (R04325, EC 2.1.2.2). Catalysed by phosphoribosylglycinamide formyltransferase 1: purN (P8S53_10315).
5'-Phosphoribosyl-N-formylglycinamide <=> 2-(Formamido)-N1-(5'-phosphoribosyl)acetamidine. ATP + 5'-Phosphoribosyl-N-formylglycinamide + L-Glutamine + H2O <=> ADP + Orthophosphate + 2-(Formamido)-N1-(5'-phosphoribosyl)acetamidine + L-Glutamate (R04463, EC 6.3.5.3). Catalysed by phosphoribosylformylglycinamidine synthase subunit PurS: purS (P8S53_03370); phosphoribosylformylglycinamidine synthase subunit PurQ / glutaminase: purQ; phosphoribosylformylglycinamidine synthase subunit PurL: purL (P8S53_06830).
2-(Formamido)-N1-(5'-phosphoribosyl)acetamidine <=> Aminoimidazole ribotide. ATP + 2-(Formamido)-N1-(5'-phosphoribosyl)acetamidine <=> ADP + Orthophosphate + Aminoimidazole ribotide (R04208, EC 6.3.3.1). Catalysed by phosphoribosylformylglycinamidine cyclo-ligase: purM (P8S53_10310).
Aminoimidazole ribotide <=> 5-Carboxyamino-1-(5-phospho-D-ribosyl)imidazole. ATP + Aminoimidazole ribotide + HCO3- <=> ADP + Orthophosphate + 5-Carboxyamino-1-(5-phospho-D-ribosyl)imidazole (R07404, EC 6.3.4.18). Catalysed by 5-(carboxyamino)imidazole ribonucleotide synthase: P8S53_11705.
5-Carboxyamino-1-(5-phospho-D-ribosyl)imidazole <=> 1-(5-Phospho-D-ribosyl)-5-amino-4-imidazolecarboxylate (R07405, EC 5.4.99.18). Catalysed by 5-(carboxyamino)imidazole ribonucleotide mutase: purE (P8S53_11710).
1-(5-Phospho-D-ribosyl)-5-amino-4-imidazolecarboxylate <=> 1-(5'-Phosphoribosyl)-5-amino-4-(N-succinocarboxamide)-imidazole. ATP + 1-(5-Phospho-D-ribosyl)-5-amino-4-imidazolecarboxylate + L-Aspartate <=> ADP + Orthophosphate + 1-(5'-Phosphoribosyl)-5-amino-4-(N-succinocarboxamide)-imidazole (R04591, EC 6.3.2.6). Catalysed by phosphoribosylaminoimidazole-succinocarboxamide synthase: P8S53_03365.
1-(5'-Phosphoribosyl)-5-amino-4-(N-succinocarboxamide)-imidazole <=> 1-(5'-Phosphoribosyl)-5-amino-4-imidazolecarboxamide. 1-(5'-Phosphoribosyl)-5-amino-4-(N-succinocarboxamide)-imidazole <=> Fumarate + 1-(5'-Phosphoribosyl)-5-amino-4-imidazolecarboxamide (R04559, EC 4.3.2.2). Catalysed by adenylosuccinate lyase: purB (P8S53_10075).
1-(5'-Phosphoribosyl)-5-amino-4-imidazolecarboxamide <=> 1-(5'-Phosphoribosyl)-5-formamido-4-imidazolecarboxamide. 10-Formyltetrahydrofolate + 1-(5'-Phosphoribosyl)-5-amino-4-imidazolecarboxamide <=> Tetrahydrofolate + 1-(5'-Phosphoribosyl)-5-formamido-4-imidazolecarboxamide (R04560, EC 2.1.2.3). Catalysed by phosphoribosylaminoimidazolecarboxamide formyltransferase / IMP cyclohydrolase: purH.
(2S,3S)-3-Hydroxy-2-methylbutanoyl-CoA <=> 2-Methylacetoacetyl-CoA. (2S,3S)-3-Hydroxy-2-methylbutanoyl-CoA + NAD+ <=> 2-Methylacetoacetyl-CoA + NADH + H+ (R04203, EC 1.1.1.35). Catalysed by 3-hydroxyacyl-CoA dehydrogenase / enoyl-CoA hydratase / 3-hydroxybutyryl-CoA epimerase: P8S53_07460, P8S53_18385.
(2S,3S)-3-Hydroxy-2-methylbutanoyl-CoA <=> 2-Methylbut-2-enoyl-CoA. (2S,3S)-3-Hydroxy-2-methylbutanoyl-CoA <=> 2-Methylbut-2-enoyl-CoA + H2O (R04204, EC 4.2.1.17). Catalysed by 3-hydroxyacyl-CoA dehydrogenase / enoyl-CoA hydratase / 3-hydroxybutyryl-CoA epimerase: P8S53_07460, P8S53_18385.
2-Octaprenyl-6-methoxy-1,4-benzoquinone <=> 2-Octaprenyl-3-methyl-6-methoxy-1,4-benzoquinone. 2-Octaprenyl-6-methoxy-1,4-benzoquinone + S-Adenosyl-L-methionine <=> 2-Octaprenyl-3-methyl-6-methoxy-1,4-benzoquinone + S-Adenosyl-L-homocysteine (R04990). Catalysed by demethylmenaquinone methyltransferase / 2-methoxy-6-polyprenyl-1,4-benzoquinol methylase: ubiE.
2-Octaprenyl-3-methyl-5-hydroxy-6-methoxy-1,4-benzoquinone <=> Ubiquinone-8. 2-Octaprenyl-3-methyl-5-hydroxy-6-methoxy-1,4-benzoquinone + S-Adenosyl-L-methionine <=> Ubiquinone-8 + S-Adenosyl-L-homocysteine (R05614, EC 2.1.1.64). Catalysed by 2-polyprenyl-6-hydroxyphenyl methylase / 3-demethylubiquinone-9 3-methyltransferase: ubiG.
Protochlorophyllide <=> Divinylprotochlorophyllide. Divinylprotochlorophyllide + 2 H+ <=> Protochlorophyllide (R06271). Catalysed by divinyl protochlorophyllide a 8-vinyl-reductase: bchJ (P8S53_17140).
Chlorophyllide <=> Protochlorophyllide. Chlorophyllide + Oxidized ferredoxin + 2 ADP + 2 Orthophosphate <=> Protochlorophyllide + Reduced ferredoxin + 2 ATP + 2 H2O (R06282, EC 1.3.7.7). Catalysed by light-independent protochlorophyllide reductase subunit L: bchL (P8S53_17100); light-independent protochlorophyllide reductase subunit N: P8S53_17115; light-independent protochlorophyllide reductase subunit B: bchB (P8S53_17110).
Chlorophyllide <=> Chlorophyll a. Chlorophyllide + Phytyl diphosphate <=> Chlorophyll a + Diphosphate (R06284, EC 2.5.1.62). Catalysed by chlorophyll/bacteriochlorophyll a synthase: chlG (P8S53_17145).
Chlorophyllide b <=> Chlorophyll b. Chlorophyllide b + Phytyl diphosphate <=> Chlorophyll b + Diphosphate (R09067, EC 2.5.1.62). Catalysed by chlorophyll/bacteriochlorophyll a synthase: chlG.
Chlorophyllide <=> 3-Vinylbacteriochlorophyllide a. Chlorophyllide + 2 Reduced ferredoxin + ATP + H2O + 2 H+ <=> 3-Vinylbacteriochlorophyllide a + 2 Oxidized ferredoxin + ADP + Orthophosphate (R09053, EC 1.3.7.15). Catalysed by 3,8-divinyl chlorophyllide a/chlorophyllide a reductase subunit X: P8S53_17225; 3,8-divinyl chlorophyllide a/chlorophyllide a reductase subunit Y: bchY (P8S53_17230); 3,8-divinyl chlorophyllide a/chlorophyllide a reductase subunit Z: bchZ (P8S53_17235).
3-Vinylbacteriochlorophyllide a <=> 3-Hydroxyethylbacteriochlorophyllide a. 3-Vinylbacteriochlorophyllide a + H2O <=> 3-Hydroxyethylbacteriochlorophyllide a (R09054, EC 4.2.1.165). Catalysed by 3-vinyl bacteriochlorophyllide hydratase: bchF (P8S53_17120).
3-Hydroxyethylbacteriochlorophyllide a <=> Bacteriochlorophyllide a. 3-Hydroxyethylbacteriochlorophyllide a + NAD+ <=> Bacteriochlorophyllide a + NADH + H+ (R09055, EC 1.1.1.396). Catalysed by bacteriochlorophyllide a dehydrogenase: bchC (P8S53_17220).
Bacteriochlorophyllide a <=> Geranylgeranyl bacteriochlorophyllide a. Geranylgeranyl diphosphate + Bacteriochlorophyllide a <=> Geranylgeranyl bacteriochlorophyllide a + Diphosphate (R11514, EC 2.5.1.133). Catalysed by chlorophyll/bacteriochlorophyll a synthase: chlG.
Chlorophyllide <=> 3-Hydroxyethylchlorophyllide a. Chlorophyllide + H2O <=> 3-Hydroxyethylchlorophyllide a (R09059, EC 4.2.1.165). Catalysed by 3-vinyl bacteriochlorophyllide hydratase: bchF.
3-Hydroxyethylchlorophyllide a <=> 3-Hydroxyethylbacteriochlorophyllide a. 3-Hydroxyethylchlorophyllide a + 2 Reduced ferredoxin + ATP + H2O + 2 H+ <=> 3-Hydroxyethylbacteriochlorophyllide a + 2 Oxidized ferredoxin + ADP + Orthophosphate (R09060, EC 1.3.7.15). Catalysed by 3,8-divinyl chlorophyllide a/chlorophyllide a reductase subunit X: P8S53_17225; 3,8-divinyl chlorophyllide a/chlorophyllide a reductase subunit Y: bchY; 3,8-divinyl chlorophyllide a/chlorophyllide a reductase subunit Z: bchZ.
Bacteriochlorophyll a <=> Geranylgeranyl bacteriochlorophyllide a. Bacteriochlorophyll a + 3 NADP+ <=> Geranylgeranyl bacteriochlorophyllide a + 3 NADPH + 3 H+ (R11226, EC 1.3.1.111). Catalysed by geranylgeranyl diphosphate/geranylgeranyl-bacteriochlorophyllide a reductase: P8S53_17155.
UDP-glucose <=> D-Glucose 1-phosphate. UTP + D-Glucose 1-phosphate <=> Diphosphate + UDP-glucose (R00289, EC 2.7.7.9). Catalysed by UTP--glucose-1-phosphate uridylyltransferase: P8S53_07735, galU (P8S53_09645), P8S53_18025.
D-Fructose <=> D-Fructose 6-phosphate. ATP + D-Fructose <=> ADP + D-Fructose 6-phosphate (R00760, EC 2.7.1.4). Catalysed by fructokinase: P8S53_10160.
Sucrose <=> D-Fructose. Sucrose + H2O <=> D-Fructose + D-Glucose (R00801, EC 3.2.1.20). Catalysed by alpha-glucosidase: P8S53_07620, P8S53_17650.
Prephytoene diphosphate <=> all-trans-Phytoene + Diphosphate (R07270, EC 2.5.1.32). Catalysed by 15-cis-phytoene synthase: P8S53_17170.
Enzyme N6-(dihydrolipoyl)lysine + NAD+ <=> Enzyme N6-(lipoyl)lysine + NADH + H+ (R07618, EC 1.8.1.4). Catalysed by dihydrolipoyl dehydrogenase: lpdA.

[Other genes on the map]
P8S53_12030: PEP-utilizing enzyme [K01006; EC 2.7.9.1]
plsX (P8S53_11930): phosphate acyltransferase PlsX [K03621; EC 2.3.1.274]
P8S53_20700: SCP2 sterol-binding domain-containing protein [K24843]

This pathway is Biosynthesis of secondary metabolites - Roseinatronobacter sp. S2.
KEGG pathway pbae01110

[Modules complete in this genome]
Valine/isoleucine biosynthesis, pyruvate => valine / 2-oxobutanoate => isoleucine (M00019)
Cysteine biosynthesis, serine => cysteine (M00021)
Shikimate pathway, phosphoenolpyruvate + erythrose-4P => chorismate (M00022)
Tryptophan biosynthesis, chorismate => tryptophan (M00023)
Phenylalanine biosynthesis, chorismate => phenylpyruvate => phenylalanine (M00024)
C10-C20 isoprenoid biosynthesis, bacteria (M00364)
Histidine biosynthesis, PRPP => histidine (M00026)
Tyrosine biosynthesis, chorismate => arogenate => tyrosine (M00040)
C5 isoprenoid biosynthesis, non-mevalonate pathway (M00096)
Lycopene biosynthesis, geranylgeranyl-PP => lycopene (M00097)
Leucine biosynthesis, 2-oxoisovalerate => 2-oxoisocaproate (M00432)
dTDP-L-Rha biosynthesis, Glc-1P => dTDP-L-Rha (M00793)
Spirilloxanthin biosynthesis, bacteria, lycopene => spirilloxanthin (M01039)
